Phosphatidylcholine Biosynthesis PC(18:0/24:0) (SMP0070139, PW071155)

Organism: Mus musculus
Category: Metabolite Pathway / Metabolic

Summary:
Phosphatidylcholines (PC) are a class of phospholipids that incorporate a phosphocholine headgroup into a diacylglycerol backbone. They are the most abundant phospholipid in eukaryotic cell membranes and has both structural and signalling roles. In eukaryotes, there exist two phosphatidylcholine biosynthesis pathways: the Kennedy pathway and the methylation pathway. The Kennedy pathway begins with the direct phosphorylation of free choline into phosphocholine followed by conversion into CDP-choline and subsequently phosphatidylcholine. It is the major synthesis route in animals. The methylation pathway involves the 3 successive methylations of phosphatidylethanolamine to form phosphatidylcholine. The first reaction of the Kennedy pathway involves the cytosol-localized enzyme choline/ethanolamine kinase catalyzing the conversion of choline into phosphocholine. Second, choline-phosphate cytidylyltransferase, localized to the endoplasmic reticulum membrane, catalyzes the conversion of phosphocholine to CDP-choline. Last, choline/ethanolaminephosphotransferase catalyzes phosphatidylcholine biosynthesis from CDP-choline. It requires either magnesium or manganese ions as cofactors. A parallel Kennedy pathway forms phosphatidylethanolamine from ethanolamine - the only difference being a different enzyme, ethanolamine-phosphate cytidylyltransferase, catalyzing the second step. Phosphatidylethanolamine is also synthesized from phosphatidylserine in the mitochondrial membrane by phosphatidylserine decarboxylase. Phosphatidylethanolamine funnels into the methylation pathway in which phosphatidylethanolamine N-methyltransferase (PEMT) then catalyzes three sequential N-methylation steps to convert phosphatidylethanolamine to phosphatidylcholine. PEMT uses S-adenosyl-L-methionine as a methyl donor.

Steps:
1. PS(18:0/24:0) => Carbon dioxide + PE(18:0/24:0); enzyme: Phosphatidylserine decarboxylase proenzyme, mitochondrial (Pisd)
2. Transport: PE(18:0/24:0) [Mitochondrial Inner Membrane] => PE(18:0/24:0) [Mitochondrial membrane]
3. Transport: PE(18:0/24:0) [Endoplasmic Reticulum Membrane] => PE(18:0/24:0) [Mitochondrial membrane]
4. S-Adenosylmethionine + PE(18:0/24:0) => S-Adenosylhomocysteine + PE-NMe(18:0/24:0); enzyme: Phosphatidylethanolamine N-methyltransferase (Pemt)
5. S-Adenosylmethionine + PE-NMe(18:0/24:0) => S-Adenosylhomocysteine + PE-NMe2(18:0/24:0); enzyme: Phosphatidylethanolamine N-methyltransferase (Pemt); EC 2.1.1.71
6. PE-NMe2(18:0/24:0) + S-Adenosylmethionine => S-Adenosylhomocysteine + PC(18:0/24:0); enzyme: Phosphatidylethanolamine N-methyltransferase (Pemt); EC 2.1.1.71
7. Transport: PC(18:0/24:0) [Endoplasmic Reticulum Membrane] => PC(18:0/24:0) [Mitochondrial membrane]
8. Ethanolamine + Adenosine triphosphate => Adenosine diphosphate + Hydrogen Ion + O-Phosphoethanolamine; enzyme: Choline kinase alpha (Chka); EC 2.7.1.82
9. Cytidine triphosphate + O-Phosphoethanolamine => CDP-Ethanolamine + Pyrophosphate; enzyme: Ethanolamine-phosphate cytidylyltransferase (Pcyt2); EC 2.7.7.14
10. CDP-Ethanolamine + DG(18:0/24:0/0:0) => Cytidine monophosphate + PE(18:0/24:0); enzyme: Choline/ethanolaminephosphotransferase 1 (Cept1)
11. Choline + Adenosine triphosphate => Adenosine diphosphate + Phosphorylcholine; enzyme: Choline kinase alpha (Chka)
12. Cytidine triphosphate + Phosphorylcholine => CDP-Choline + Pyrophosphate; enzyme: Choline-phosphate cytidylyltransferase A (Pcyt1a); EC 2.7.7.15
13. DG(18:0/24:0/0:0) + CDP-Choline => Cytidine monophosphate + Hydrogen Ion + PC(18:0/24:0); enzyme: Choline/ethanolaminephosphotransferase 1 (Cept1)

Proteins:
Choline-phosphate cytidylyltransferase A (Pcyt1a, P49586); Ethanolamine-phosphate cytidylyltransferase (Pcyt2, Q922E4); Choline kinase alpha (Chka, O54804); Choline/ethanolaminephosphotransferase 1 (Cept1, Q8BGS7); Phosphatidylethanolamine N-methyltransferase (Pemt, Q61907); Phosphatidylserine decarboxylase proenzyme, mitochondrial (Pisd, Q8BSF4)

Metabolites:
Adenosine diphosphate; Adenosine triphosphate; CDP-Choline; CDP-Ethanolamine; Carbon dioxide; Choline; Cytidine monophosphate; Cytidine triphosphate; DG(18:0/24:0/0:0); Ethanolamine; Hydrogen Ion; O-Phosphoethanolamine; PC(18:0/24:0); PE(18:0/24:0); PE-NMe(18:0/24:0); PE-NMe2(18:0/24:0); PS(18:0/24:0); Phosphorylcholine; Pyrophosphate; S-Adenosylhomocysteine; S-Adenosylmethionine

References:
PMID 15489334, PMID 21183079, PMID 19468303, PMID 15161093, PMID 12693553